EMBL GEMs Weissella paramesenteroides ATCC 33313: Cofactor and Prosthetic Group Biosynthesis
Organism: Weissella paramesenteroides ATCC 33313
62 reactions and 47 genes.
The model file names no subsystems; reactions are grouped by the subsystem or pathway that their identifiers have in BiGG, VMH, KEGG or MetaCyc, so a group may be only a fragment of its pathway.

1. 4-Hydroxy-L-threonine kinase (4HTHRK), EC 2.7.1
   4-Hydroxy-L-threonine + ATP → ADP + H+ + O-Phospho-4-hydroxy-L-threonine  (cytosol)

2. Pyridoxine 5'-phosphate synthase (PDX5PS)
   1-deoxy-D-xylulose 5-phosphate + NAD+ + O-Phospho-4-hydroxy-L-threonine → CO2 + H+ + 2 H2O + NADH + Pyridoxine 5'-phosphate + Phosphate  (cytosol)

3. Pyridoxine 5'-phosphate oxidase (PDX5POi), EC 1.4.3.5
   O2 + Pyridoxine 5'-phosphate → Hydrogen peroxide + Pyridoxal 5'-phosphate  (cytosol)
   Genes: WP_002828143.1

4. D-alanine transaminase (ALATA_D2)
   D-Alanine + Pyridoxal 5'-phosphate → Pyridoxamine 5'-phosphate + Pyruvate  (cytosol)
   Genes: WP_002828038.1

5. Hypothetical enyme (HYPOE), EC 3.1.3.74
   H2O + Pyridoxamine 5'-phosphate → Phosphate + Pyridoxamine  (cytosol)
   Genes: WP_002827760.1

6. Pyridoxamine 5'-phosphate oxidase (PYAM5PO), EC 1.4.3.5
   H2O + O2 + Pyridoxamine 5'-phosphate → Hydrogen peroxide + Ammonium + Pyridoxal 5'-phosphate  (cytosol)
   Genes: WP_002828143.1

7. Alanine transaminase (ALATA_L2)
   L-Alanine + Pyridoxal 5'-phosphate → Pyridoxamine 5'-phosphate + Pyruvate  (cytosol)
   Genes: WP_002828038.1

8. 1-deoxy-D-xylulose 5-phosphate synthase (DXPS), EC 2.2.1.7
   Glyceraldehyde 3-phosphate + H+ + Pyruvate → CO2 + 1-deoxy-D-xylulose 5-phosphate  (cytosol)

9. 1-deoxy-D-xylulose reductoisomerase (DXPRIi), EC 1.1.1.267
   1-deoxy-D-xylulose 5-phosphate + H+ + NADPH → 2-C-methyl-D-erythritol 4-phosphate + NADP+  (cytosol)

10. 2-C-methyl-D-erythritol 4-phosphate cytidylyltransferase (MEPCT), EC 2.7.7.60
   2-C-methyl-D-erythritol 4-phosphate + CTP + H+ → 4-(cytidine 5'-diphospho)-2-C-methyl-D-erythritol + Diphosphate  (cytosol)

11. 4-(cytidine 5'-diphospho)-2-C-methyl-D-erythritol kinase (CDPMEK), EC 2.7.1.148
   4-(cytidine 5'-diphospho)-2-C-methyl-D-erythritol + ATP → 2-phospho-4-(cytidine 5'-diphospho)-2-C-methyl-D-erythritol + ADP + H+  (cytosol)
   Genes: WP_002828680.1

12. 2-C-methyl-D-erythritol 2,4-cyclodiphosphate synthase (MECDPS), EC 4.6.1.12
   2-phospho-4-(cytidine 5'-diphospho)-2-C-methyl-D-erythritol → 2-C-methyl-D-erythritol 2,4-cyclodiphosphate + CMP  (cytosol)

13. 2C-methyl-D-erythritol 2,4 cyclodiphosphate dehydratase (MECDPDH2)
   2-C-methyl-D-erythritol 2,4-cyclodiphosphate + NADH → 1-hydroxy-2-methyl-2-(E)-butenyl 4-diphosphate + H2O + NAD+  (cytosol)

14. 1-hydroxy-2-methyl-2-(E)-butenyl 4-diphosphate reductase (dmpp) (DMPPS), EC 1.17.1.2
   H+ + 1-hydroxy-2-methyl-2-(E)-butenyl 4-diphosphate + NADH → Dimethylallyl diphosphate + H2O + NAD+  (cytosol)
   Genes: rpsA [WP_002827357_1]

15. Dimethylallyltranstransferase (DMATT), EC 2.5.1.1
   Dimethylallyl diphosphate + Isopentenyl diphosphate → Geranyl diphosphate + Diphosphate  (cytosol)
   Genes: WP_002827710.1

16. Geranyltranstransferase (GRTT), EC 2.5.1.10
   Geranyl diphosphate + Isopentenyl diphosphate → Farnesyl diphosphate + Diphosphate  (cytosol)
   Genes: WP_002827710.1

17. Octaprenyl pyrophosphate synthase (OCTDPS), EC 2.5.1.90
   Farnesyl diphosphate + 5 Isopentenyl diphosphate → All-trans-Octaprenyl diphosphate + 5 Diphosphate  (cytosol)

18. 1,4-dihydroxy-2-naphthoate octaprenyltransferase (DHNAOT)
   1,4-Dihydroxy-2-naphthoate + All-trans-Octaprenyl diphosphate → 2-Demethylmenaquinone 8 + CO2 + H+ + Diphosphate  (cytosol)
   Genes: WP_002828167.1

19. S-adenosylmethione:2-demethylmenaquinone methyltransferase (AMMQT8_2)
   2-Demethylmenaquinone 8 + S-Adenosyl-L-methionine → S-Adenosyl-L-homocysteine + H+ + Menaquinone 8  (cytosol)

20. Isopentenyl-diphosphate D-isomerase (IPDDI), EC 5.3.3.2
   Isopentenyl diphosphate ⇌ Dimethylallyl diphosphate  (cytosol)
   Genes: WP_002827142.1

21. 1-hydroxy-2-methyl-2-(E)-butenyl 4-diphosphate reductase (ipdp) (IPDPS), EC 1.17.1.2
   H+ + 1-hydroxy-2-methyl-2-(E)-butenyl 4-diphosphate + NADH → H2O + Isopentenyl diphosphate + NAD+  (cytosol)
   Genes: rpsA [WP_002827357_1]

22. Pyridoxal 5-phosphate phosphatase (PYDXPP), EC 3.1.3.74
   H2O + Pyridoxal 5'-phosphate → Phosphate + Pyridoxal  (cytosol)
   Genes: WP_002827454.1 or WP_002827760.1 or WP_002828711.1 or WP_081443733.1

23. Pyridoxal kinase (PYDXK), EC 2.7.1.35
   ATP + Pyridoxal → ADP + H+ + Pyridoxal 5'-phosphate  (cytosol)

24. Pyridoxine 5-phosphate phosphatase (PDXPP), EC 3.1.3.74
   H2O + Pyridoxine 5'-phosphate → Phosphate + Pyridoxine  (cytosol)
   Genes: WP_002827760.1 or WP_002828711.1 or WP_081443733.1

25. Pyridoxine kinase (PYDXNK), EC 2.7.1.35
   ATP + Pyridoxine → ADP + H+ + Pyridoxine 5'-phosphate  (cytosol)

26. 4-aminobenzoate synthase (ADCL), EC 4.1.3.38
   4-amino-4-deoxychorismate → 4-Aminobenzoate + H+ + Pyruvate  (cytosol)
   Genes: WP_002827817.1

27. S-adenosylmethione:2-demthylmenaquinole methyltransferase (menaquinone 8) (AMMQLT8), EC 2.1.1.163
   2-Demethylmenaquinol 8 + S-Adenosyl-L-methionine → S-Adenosyl-L-homocysteine + H+ + Menaquinol 8  (cytosol)

28. Dihydrofolate synthase (DHFS), EC 6.3.2.17
   ATP + Dihydropteroate + L-Glutamate → ADP + 7,8-Dihydrofolate + H+ + Phosphate  (cytosol)
   Genes: WP_002827523.1 or WP_002827736.1

29. Dihydrofolate reductase (DHFR), EC 1.5.1.3
   7,8-Dihydrofolate + H+ + NADPH ⇌ NADP+ + 5,6,7,8-Tetrahydrofolate  (cytosol)
   Genes: WP_040760235.1

30. Glutathione oxidoreductase (GTHOr), EC 1.8.1.7
   Oxidized glutathione + H+ + NADPH ⇌ 2 Reduced glutathione + NADP+  (cytosol)
   Genes: WP_002827120.1 or WP_002827323.1 or WP_050755326.1

31. GTP cyclohydrolase I (GTPCI), EC 3.5.4.16
   GTP + H2O → 2-Amino-4-hydroxy-6-(erythro-1,2,3-trihydroxypropyl)dihydropteridine triphosphate + Formate + H+  (cytosol)

32. Dihydroneopterin triphosphate pyrophosphatase (DNTPPA), EC 3.6.1.67
   2-Amino-4-hydroxy-6-(erythro-1,2,3-trihydroxypropyl)dihydropteridine triphosphate + H2O → Dihydroneopterin monophosphate + H+ + Diphosphate  (cytosol)
   Genes: WP_002827293.1 or WP_002827345.1 or WP_002827362.1 or WP_002828322.1 or WP_002828744.1

33. Dihydroneopterin monophosphate dephosphorylase (DNMPPA), EC 3.6.1.-
   Dihydroneopterin monophosphate + H2O → Dihydroneopterin + Phosphate  (cytosol)
   Genes: WP_002827362.1 or WP_002828322.1 or WP_040760178.1

34. GTP diphosphokinase (GTPDPK), EC 2.7.6.5
   ATP + GTP → AMP + Guanosine 3'-diphosphate 5'-triphosphate + H+  (cytosol)
   Genes: QRX23_RS05555 [WP_002826978_1] or QRX23_RS04205 [WP_040760229_1]

35. Guanosine 3'-diphosphate 5'-triphosphate 3'-diphosphatase (GDPTPDP), EC 3.1.7.2
   Guanosine 3'-diphosphate 5'-triphosphate + H2O → GTP + Diphosphate  (cytosol)

36. Hydroxyethylthiazole kinase (HETZK), EC 2.7.1.50
   4-Methyl-5-(2-hydroxyethyl)-thiazole + ATP → 4-Methyl-5-(2-phosphoethyl)-thiazole + ADP + H+  (cytosol)
   Genes: WP_002827623.1

37. Thiamine-phosphate diphosphorylase (TMPPP), EC 2.5.1.3
   2-Methyl-4-amino-5-hydroxymethylpyrimidine diphosphate + 4-Methyl-5-(2-phosphoethyl)-thiazole + H+ → Diphosphate + Thiamin monophosphate  (cytosol)
   Genes: WP_002827621.1

38. Thiamine-phosphate kinase (TMPK), EC 2.7.4.16
   ATP + Thiamin monophosphate → ADP + Thiamine diphosphate  (cytosol)

39. Hydroxymethylpyrimidine kinase (ATP) (HMPK1), EC 2.7.1.49
   4-Amino-5-hydroxymethyl-2-methylpyrimidine + ATP → 4-Amino-2-methyl-5-phosphomethylpyrimidine + ADP + H+  (cytosol)
   Genes: WP_002827351.1 or WP_040760134.1

40. Phosphomethylpyrimidine kinase (PMPK), EC 2.7.4.7
   4-Amino-2-methyl-5-phosphomethylpyrimidine + ATP → 2-Methyl-4-amino-5-hydroxymethylpyrimidine diphosphate + ADP  (cytosol)
   Genes: WP_002827351.1 or WP_040760134.1

41. 2-Methyl-4-amino-5-hydroxymethylpyrimidine diphosphatase (2MAHMP)
   2-Methyl-4-amino-5-hydroxymethylpyrimidine diphosphate + H2O → 4-Amino-2-methyl-5-phosphomethylpyrimidine + H+ + Phosphate  (cytosol)
   Genes: WP_002827454.1

42. Isochorismate synthase (ICHORS), EC 5.4.4.2
   Chorismate ⇌ Isochorismate  (cytosol)
   Genes: WP_002827770.1

43. 3-methyl-2-oxobutanoate hydroxymethyltransferase (MOHMT), EC 2.1.2.11
   3-Methyl-2-oxobutanoate + H2O + 5,10-Methylenetetrahydrofolate → 2-Dehydropantoate + 5,6,7,8-Tetrahydrofolate  (cytosol)

44. 2-dehydropantoate 2-reductase (DPR), EC 1.1.1.169
   2-Dehydropantoate + H+ + NADPH → NADP+ + (R)-Pantoate  (cytosol)
   Genes: WP_002828233.1

45. Pantothenate synthase (PANTS), EC 6.3.2.1
   Beta-Alanine + ATP + (R)-Pantoate → AMP + H+ + (R)-Pantothenate + Diphosphate  (cytosol)

46. Pantothenate kinase (PNTK), EC 2.7.1.33
   ATP + (R)-Pantothenate → D-4'-Phosphopantothenate + ADP + H+  (cytosol)
   Genes: WP_002827496.1 or WP_040760078.1

47. Phosphopantothenate-cysteine ligase (PPNCL2), EC 6.3.2.5
   D-4'-Phosphopantothenate + CTP + L-Cysteine → N-((R)-4-Phosphopantothenoyl)-L-cysteine + CMP + H+ + Diphosphate  (cytosol)
   Genes: WP_002828400.1

48. Phosphopantothenoylcysteine decarboxylase (PPCDC), EC 4.1.1.36
   N-((R)-4-Phosphopantothenoyl)-L-cysteine + H+ → CO2 + Pantetheine 4'-phosphate  (cytosol)
   Genes: WP_002828400.1

49. Pantetheine-phosphate adenylyltransferase (PTPATi), EC 2.7.7.3
   ATP + H+ + Pantetheine 4'-phosphate → Dephospho-CoA + Diphosphate  (cytosol)
   Genes: WP_002827034.1

50. Dephospho-CoA kinase (DPCOAK), EC 2.7.1.24
   ATP + Dephospho-CoA → ADP + CoA + H+  (cytosol)
   Genes: WP_002827127.1

51. NAD diphosphatase (NADDP), EC 3.6.1.9
   H2O + NAD+ → AMP + 2 H+ + NMN  (cytosol)
   Genes: WP_002827169.1

52. Nicotinamide-nucleotide adenylyltransferase (NMNAT), EC 2.7.7.18
   ATP + H+ + NMN → NAD+ + Diphosphate  (cytosol)
   Genes: WP_002827726.1

53. NAD kinase (NADK), EC 2.7.1.23
   ATP + NAD+ → ADP + H+ + NADP+  (cytosol)
   Genes: QRX23_RS05550 [WP_002826979_1]

54. NAD nucleosidase (NADN), EC 3.5.1.-
   H2O + NAD+ → ADPribose + H+ + Nicotinamide  (cytosol)

55. Nicotinamidase (NNAM), EC 3.5.1.19
   H2O + Nicotinamide → Nicotinate + Ammonium  (cytosol)
   Genes: WP_002827581.1 or WP_002828228.1

56. NADP phosphatase (NADPPPS), EC 3.1.3.-
   H2O + NADP+ → NAD+ + Phosphate  (cytosol)

57. NAD synthase (nh3) (NADS1), EC 6.3.1.5
   ATP + Deamino-NAD+ + Ammonium → AMP + H+ + NAD+ + Diphosphate  (cytosol)
   Genes: WP_002827949.1

58. Riboflavin kinase (RBFK), EC 2.7.1.26
   ATP + Riboflavin → ADP + FMN + H+  (cytosol)
   Genes: WP_002826989.1

59. FMN adenylyltransferase (FMNAT), EC 2.7.7.2
   ATP + FMN + H+ → FAD + Diphosphate  (cytosol)
   Genes: WP_002826989.1

60. O-succinylbenzoate-CoA synthase (SUCBZS), EC 4.2.1.113
   2-Succinyl-6-hydroxy-2,4-cyclohexadiene-1-carboxylate → H2O + O-Succinylbenzoate  (cytosol)
   Genes: WP_002827767.1

61. O-succinylbenzoate-CoA ligase (SUCBZL), EC 6.2.1.26
   ATP + CoA + O-Succinylbenzoate → AMP + Diphosphate + O-Succinylbenzoyl-CoA  (cytosol)
   Genes: WP_002828111.1

62. Naphthoate synthase (NPHS), EC 4.1.3.36
   O-Succinylbenzoyl-CoA → CoA + 1,4-Dihydroxy-2-naphthoate  (cytosol)
   Genes: menB [WP_002828112_1]